lane122s000720_shovill (franciscozorrilla/soil_auxo): Starch and sucrose metabolism
Organism: an organism or community that the file does not name
3 reactions and 3 genes.
The model file names no subsystems; reactions are grouped by the subsystem or pathway that their identifiers have in BiGG, VMH, KEGG or MetaCyc, so a group may be only a fragment of its pathway.

reaction | equation | compartment | EC | gene rule | PMID
Maltose 6  phosphate glucosidase | H2O + Maltose 6'-phosphate <-> D-Glucose 6-phosphate + D-Glucose | cytosol | 3.2.1.122 | contig00004_59 | -
Alpha glucosidase | H2O + Maltose -> 2 D-Glucose | cytosol | 3.2.1.20 | contig00002_366 | -
Maltose phosphorylase | Maltose + Phosphate -> Beta D Glucose 1 phosphate + D-Glucose | cytosol | 2.4.1.8 | contig00002_367 | -

Genes: contig00004_59, contig00002_366, contig00002_367